Riboflavin metabolism in Saccharolobus solfataricus P2
Subsystem of No description (dengxiao01/model_contorl), a genome-scale metabolic model of Saccharolobus solfataricus P2. It holds 4 reactions and 3 genes.
The model file names no subsystems; reactions are grouped by the subsystem or pathway that their identifiers have in BiGG, VMH, KEGG or MetaCyc, so a group may be only a fragment of its pathway.

- GTP + 3 H2O ⇌ 2 H(+) + 2-amino-5-formylamino-6-(5-phospho-D-ribosylamino)pyrimidin-4(3H)-one + 2 phosphate in the generic compartment 1. mnxr110978 (EC 3.5.4.29), encoded by gch3;SSO0399.
- 2,5-diamino-6-(1-D-ribitylamino)pyrimidin-4(3H)-one 5'-phosphate + NAD(+) ⇌ NADH + 2,5-diamino-6-hydroxy-4-(5-phosphoribosylamino)-pyrimidine + H(+) in the generic compartment 1. mnxr112803 (EC 1.1.1.302), encoded by SSO2097;C06025;C06_008.
- 2,5-diamino-6-(1-D-ribitylamino)pyrimidin-4(3H)-one 5'-phosphate + NADP(+) ⇌ 2,5-diamino-6-hydroxy-4-(5-phosphoribosylamino)-pyrimidine + H(+) + NADPH in the generic compartment 1. mnxr112804 (EC 1.1.1.302), encoded by SSO2097;C06025;C06_008.
- CDP + FMN + H(+) ⇌ CTP + riboflavin in the generic compartment 1. mnxr192247 (EC 2.7.1.161), encoded by ribK;SSO0955.

Genes: gch3;SSO0399, SSO2097;C06025;C06_008, ribK;SSO0955